Lactobacillus taiwanensis strain 111u (Tjmoutinho/Lactobacillus): D-Glutamine and D-glutamate metabolism
Organism: Lactobacillus taiwanensis
3 reactions and 3 genes.
The model file names no subsystems; reactions are grouped by the subsystem or pathway that their identifiers have in BiGG, VMH, KEGG or MetaCyc, so a group may be only a fragment of its pathway.

1. glutamate racemase, EC 5.1.1.3
   L-Glutamate <=> D-Glutamate  (cytosol)
   Genes: 508451_._15_._peg_._1062 or 508451_._15_._peg_._841

2. UDP-N-acetylmuramoyl-L-alanine:D-glutamate ligase(ADP-forming), EC 6.3.2.9
   ATP + D-Glutamate + UDP-N-acetylmuramoyl-L-alanine => ADP + Phosphate + H+ + UDP-N-acetylmuramoyl-L-alanyl-D-glutamate  (cytosol)
   Genes: 508451_._15_._peg_._119

3. UDP-N-acetylmuramate:L-alanine ligase (ADP-forming), EC 6.3.2.8
   ATP + L-Alanine + UDP-MurNAc => ADP + Phosphate + H+ + UDP-N-acetylmuramoyl-L-alanine  (cytosol)

Genes: 508451_._15_._peg_._119, 508451_._15_._peg_._1062, 508451_._15_._peg_._841